Tryptophan metabolism in Listeria monocytogenes serotype 4b str. 02-1289
Subsystem of 1196172.3 (emmamglass/PATHGENN), a genome-scale metabolic model of Listeria monocytogenes serotype 4b str. 02-1289. It holds 5 reactions and 8 genes.
The model file names no subsystems; reactions are grouped by the subsystem or pathway that their identifiers have in BiGG, VMH, KEGG or MetaCyc, so a group may be only a fragment of its pathway.
Gene identifiers with a prefix, such as xba:C7S18_00565, appear to be sequence matches in KEGG and can belong to other species.

- o-Aminomuconate + H2O -> 4-Oxalocrotonate + NH3 in the cytosol. 2-Aminomuconate Aminohydrolase (EC 3.5.99.5), encoded by xba:C7S18_00565.
- Serotonin + Acetyl-CoA -> N-Acetylserotonin + CoA + H+ in the cytosol. Acetyl-CoA:aralkylamine N-acetyltransferase (EC 2.3.1.87), encoded by daf:Desaf_0496.
- Indole-3-acetamide + H2O -> Indoleacetate + NH3 in the cytosol. Indole Acetamide Hydrolase (EC 3.5.1.4), encoded by lagg:B0E33_10030 or fbt:D770_25305 or lmf:LMOf2365_0866 or lmf:LMOf2365_2576.
- 2 3-Hydroxyanthranilate + 4 O2 -> 2 O2- + Cinnavalininate + 2 H2O2 + 2 H+ in the cytosol. Hydorogen-peroxide:hydrogen-peroxide oxidoreductase (EC 1.11.1.21, 1.11.1.6), encoded by lmc:Lm4b_02761 or rsa:RSal33209_0845.
- O2 + indol -> 2-Formylaminobenzaldehyde in the cytosol. Indole:oxygen 2,3-oxidoreductase (decyclizing) (EC 1.13.11.17), no gene assigned.